AGORA2 Clostridium perfringens CPE str F4969: Beta-alanine metabolism
Organism: Clostridium perfringens CPE str F4969
8 reactions and 14 genes.

reaction | equation | compartment | EC | gene rule | PMID
23DAPAL: 2,3-diaminopropanoate ammonia-lyase | 2,3-diaminopropionate + H2O <=> 2 Ammonium + Pyruvate | cytosol | - | WP_003470499.1 | -
CEBALAOR: N-(D-1-carboxyethyl)-beta-alanine:NAD+ oxidoreductase(beta-alanine-forming) | beta-Alanopine + H2O + NAD+ <=> beta-alanine + H+ + NADH + Pyruvate | cytosol | - | AC5_RS08685 | -
NABALAAH: N-Acetyl-beta-alanine amidohydrolase | H2O + N-Acetyl-beta-alanine <=> Acetate + beta-alanine | cytosol | - | AC5_RS07350 or WP_003452520.1 | -
ABUTD: Aminobutyraldehyde Dehydrogenase | 4-Aminobutanal + H2O + NAD+ => 4-Aminobutanoate + 2 H+ + NADH | cytosol | 1.2.1.-, 1.2.1.19, 1.2.1.3 | (WP_003467587.1 or AC5_RS04770) or (I6G60_RS05820 or AC5_RS09625) | -
ABUTR: 4-Aminobutyraldehyde:nad[c]+ oxidoreductase | 4-Aminobutanal + H2O + NADP+ <=> 4-Aminobutanoate + 2 H+ + NADPH | cytosol | 1.2.1.3 | AC5_RS04770 or WP_003467587.1 | -
ASP1DC: Aspartate 1-Decarboxylase | L-aspartate + H+ => beta-alanine + CO2 | cytosol | 4.1.1.11, 4.1.1.15 | (AC5_RS03260 or I6G60_RS05045) or (AC5_RS01610 or WP_003461164.1) | -
BACOAAL: beta-Alanyl-CoA cmmonia-lyase | beta-Alanyl-CoA <=> H+ + Ammonium + acryloyl-CoA(4-) | cytosol | - | AC5_RS08120 or argH | -
BAMPPALDOX: Beta-Aminopropion Aldehyde:NAD+ Oxidoreductase | beta-Aminopropion aldehyde + H2O + NAD+ => beta-alanine + 2 H+ + NADH | cytosol | - | WP_003467587.1 or AC5_RS04770 | -

Genes: WP_003470499.1, WP_003467587.1, AC5_RS04770, I6G60_RS05820, AC5_RS09625, AC5_RS03260, I6G60_RS05045, AC5_RS01610, WP_003461164.1, AC5_RS08120, argH, AC5_RS08685, AC5_RS07350, WP_003452520.1